Pathway: Biosynthesis of cofactors - Thermoanaerobacter wiegelii
KEGG pathway twi01240
Organism: Thermoanaerobacter wiegelii (Prokaryotes > Bacteria > Clostridia > Thermoanaerobacter)
Projected from a reference pathway through KEGG orthologs, so not all of it need apply to this organism.
Class: Pathway map

[Pyrimidine ribonucleotide biosynthesis, UMP => UDP/UTP,CDP/CTP (module M00052, complete in this genome)]
Step 1: UMP <=> UDP. ATP + UMP <=> ADP + UDP (R00158, EC 2.7.4.22). Catalysed by uridylate kinase: Thewi_1363.
Step 2: UDP <=> UTP. ATP + UDP <=> ADP + UTP (R00156, EC 2.7.4.6). Catalysed by nucleoside-diphosphate kinase: Thewi_0868.
Step 3: UTP => CTP. ATP + UTP + Ammonia <=> ADP + Orthophosphate + CTP (R00571, EC 6.3.4.2). Catalysed by CTP synthase: Thewi_2596. Alternatively: ATP + UTP + L-Glutamine + H2O <=> ADP + Orthophosphate + CTP + L-Glutamate (R00573, EC 6.3.4.2). Catalysed by CTP synthase: Thewi_2596.
Step 4: CTP <=> CDP. ATP + CDP <=> ADP + CTP (R00570, EC 2.7.4.6). Catalysed by nucleoside-diphosphate kinase: Thewi_0868.

[Coenzyme A biosynthesis, pantothenate => CoA (module M00120, complete in this genome)]
Step 1: Pantothenate => D-4'-Phosphopantothenate. ATP + Pantothenate <=> ADP + D-4'-Phosphopantothenate (R03018, EC 2.7.1.33). Catalysed by type III pantothenate kinase: Thewi_2322.
Step 2: D-4'-Phosphopantothenate => (R)-4'-Phosphopantothenoyl-L-cysteine. CTP + D-4'-Phosphopantothenate + L-Cysteine <=> CMP + Diphosphate + (R)-4'-Phosphopantothenoyl-L-cysteine (R04231, EC 6.3.2.5). Catalysed by phosphopantothenoylcysteine decarboxylase / phosphopantothenate---cysteine ligase: Thewi_1462.
Step 3: (R)-4'-Phosphopantothenoyl-L-cysteine => Pantetheine 4'-phosphate. (R)-4'-Phosphopantothenoyl-L-cysteine <=> Pantetheine 4'-phosphate + CO2 (R03269, EC 4.1.1.36). Catalysed by phosphopantothenoylcysteine decarboxylase / phosphopantothenate---cysteine ligase: Thewi_1462.
Step 4: Pantetheine 4'-phosphate => Dephospho-CoA. ATP + Pantetheine 4'-phosphate <=> Diphosphate + Dephospho-CoA (R03035, EC 2.7.7.3). Catalysed by pantetheine-phosphate adenylyltransferase: Thewi_0621, Thewi_1440.
Step 5: Dephospho-CoA => CoA. ATP + Dephospho-CoA <=> ADP + CoA (R00130, EC 2.7.1.24). Catalysed by dephospho-CoA kinase: Thewi_0962.

[Adenine ribonucleotide biosynthesis, IMP => ADP,ATP (module M00049, complete in this genome)]
Step 1: IMP => N6-(1,2-Dicarboxyethyl)-AMP. GTP + IMP + L-Aspartate <=> GDP + Orthophosphate + N6-(1,2-Dicarboxyethyl)-AMP (R01135, EC 6.3.4.4). Catalysed by adenylosuccinate synthase: Thewi_2668.
Step 2: N6-(1,2-Dicarboxyethyl)-AMP => AMP. N6-(1,2-Dicarboxyethyl)-AMP <=> Fumarate + AMP (R01083, EC 4.3.2.2). Catalysed by adenylosuccinate lyase: Thewi_1322.
Step 3: AMP => ADP. ATP + AMP <=> 2 ADP (R00127, EC 2.7.4.3). Catalysed by adenylate kinase: Thewi_2235.
Step 4: ADP => ATP. ATP + NDP <=> ADP + Nucleoside triphosphate (R00331, EC 2.7.4.6). Catalysed by nucleoside-diphosphate kinase: Thewi_0868.

[C1-unit interconversion, prokaryotes (module M00140, complete in this genome)]
Step 1: Tetrahydrofolate => 5,10-Methylenetetrahydrofolate. 5,10-Methylenetetrahydrofolate + Glycine + H2O <=> Tetrahydrofolate + L-Serine (R00945, EC 2.1.2.1). Catalysed by glycine hydroxymethyltransferase: Thewi_2026.
Step 2: 5,10-Methylenetetrahydrofolate <=> 5,10-Methenyltetrahydrofolate. 5,10-Methylenetetrahydrofolate + NADP+ <=> 5,10-Methenyltetrahydrofolate + NADPH (R01220, EC 1.5.1.5). Catalysed by methylenetetrahydrofolate dehydrogenase (NADP+) / methenyltetrahydrofolate cyclohydrolase: Thewi_1242.
Step 3: 5,10-Methenyltetrahydrofolate <=> 10-Formyltetrahydrofolate. 5,10-Methenyltetrahydrofolate + H2O <=> 10-Formyltetrahydrofolate + H+ (R01655, EC 3.5.4.9). Catalysed by methylenetetrahydrofolate dehydrogenase (NADP+) / methenyltetrahydrofolate cyclohydrolase: Thewi_1242; methenyltetrahydrofolate cyclohydrolase: Thewi_0517.
Step 4: 10-Formyltetrahydrofolate => Tetrahydrofolate. Tetrahydrofolate + Formate + ATP <=> ADP + Orthophosphate + 10-Formyltetrahydrofolate (R00943, EC 6.3.4.3). Catalysed by formate--tetrahydrofolate ligase: Thewi_2332.

[Lipoic acid biosynthesis, plants and bacteria, octanoyl-ACP => dihydrolipoyl-E2/H (module M00881, complete in this genome)]
Step 1: Octanoyl-[acp] => [Lipoyl-carrier protein E2]-N6-octanoyl-L-lysine. Octanoyl-[acp] + Lipoyl-carrier protein E2 <=> [Lipoyl-carrier protein E2]-N6-octanoyl-L-lysine + Acyl-carrier protein (R12427, EC 2.3.1.181). Catalysed by lipoyl(octanoyl) transferase: Thewi_1635.
Step 2: [Lipoyl-carrier protein E2]-N6-octanoyl-L-lysine => Enzyme N6-(dihydrolipoyl)lysine. [Lipoyl-carrier protein E2]-N6-octanoyl-L-lysine + [Fe-S] cluster scaffold protein carrying a [4Fe-4S]2+ cluster + 2 S-Adenosyl-L-methionine + 2 Reduced [2Fe-2S] ferredoxin + 8 H+ <=> Enzyme N6-(dihydrolipoyl)lysine + [Fe-S] cluster scaffold protein + 2 Hydrogen sulfide + 4 Fe2+ + 2 L-Methionine + 2 5'-Deoxyadenosine + 2 Oxidized [2Fe-2S] ferredoxin (R12423, EC 2.8.1.8). Catalysed by lipoyl synthase: Thewi_1634.
Step 3: From the substrate of step 1: Octanoyl-[acp] => [Glycine cleavage system H]-N6-octanoyl-L-lysine. Octanoyl-[acp] + Glycine cleavage system H <=> [Glycine cleavage system H]-N6-octanoyl-L-lysine + Acyl-carrier protein (R12428, EC 2.3.1.181). Catalysed by lipoyl(octanoyl) transferase: Thewi_1635.
Step 4: [Glycine cleavage system H]-N6-octanoyl-L-lysine => Dihydrolipoylprotein. [Glycine cleavage system H]-N6-octanoyl-L-lysine + [Fe-S] cluster scaffold protein carrying a [4Fe-4S]2+ cluster + 2 S-Adenosyl-L-methionine + 2 Reduced [2Fe-2S] ferredoxin + 8 H+ <=> Dihydrolipoylprotein + [Fe-S] cluster scaffold protein + 2 Hydrogen sulfide + 4 Fe2+ + 2 L-Methionine + 2 5'-Deoxyadenosine + 2 Oxidized [2Fe-2S] ferredoxin (R12424, EC 2.8.1.8). Catalysed by lipoyl synthase: Thewi_1634.

[Riboflavin biosynthesis, plants and bacteria, GTP => riboflavin/FMN/FAD (module M00125, partly present)]
Step 1: GTP => 2,5-Diamino-6-(5-phospho-D-ribosylamino)pyrimidin-4(3H)-one. GTP + 4 H2O <=> Formate + 2,5-Diamino-6-(5-phospho-D-ribosylamino)pyrimidin-4(3H)-one + 2 Orthophosphate (R00425, EC 3.5.4.25). Catalysed by 3,4-dihydroxy 2-butanone 4-phosphate synthase / GTP cyclohydrolase II: Thewi_0023.
Step 2: 2,5-Diamino-6-(5-phospho-D-ribosylamino)pyrimidin-4(3H)-one => 5-Amino-6-(5'-phosphoribosylamino)uracil. 2,5-Diamino-6-(5-phospho-D-ribosylamino)pyrimidin-4(3H)-one + H2O <=> 5-Amino-6-(5'-phosphoribosylamino)uracil + Ammonia (R03459, EC 3.5.4.26). Catalysed by diaminohydroxyphosphoribosylaminopyrimidine deaminase / 5-amino-6-(5-phosphoribosylamino)uracil reductase: Thewi_0021.
Step 3: 5-Amino-6-(5'-phosphoribosylamino)uracil => 5-Amino-6-(5'-phospho-D-ribitylamino)uracil. 5-Amino-6-(5'-phospho-D-ribitylamino)uracil + NADP+ <=> 5-Amino-6-(5'-phosphoribosylamino)uracil + NADPH + H+ (R03458, EC 1.1.1.193). Catalysed by diaminohydroxyphosphoribosylaminopyrimidine deaminase / 5-amino-6-(5-phosphoribosylamino)uracil reductase: Thewi_0021.
Step 4: 5-Amino-6-(5'-phospho-D-ribitylamino)uracil => 5-Amino-6-(1-D-ribitylamino)uracil. Reaction R07280. No gene is listed for this step.
Step 5: New starting compound: D-Ribulose 5-phosphate => L-3,4-Dihydroxybutan-2-one 4-phosphate. D-Ribulose 5-phosphate <=> L-3,4-Dihydroxybutan-2-one 4-phosphate + Formate (R07281, EC 4.1.99.12). Catalysed by 3,4-dihydroxy 2-butanone 4-phosphate synthase / GTP cyclohydrolase II: Thewi_0023.
Step 6: 5-Amino-6-(1-D-ribitylamino)uracil + L-3,4-Dihydroxybutan-2-one 4-phosphate => 6,7-Dimethyl-8-(D-ribityl)lumazine. 5-Amino-6-(1-D-ribitylamino)uracil + L-3,4-Dihydroxybutan-2-one 4-phosphate <=> 6,7-Dimethyl-8-(D-ribityl)lumazine + 2 H2O + Orthophosphate (R04457, EC 2.5.1.78). Catalysed by 6,7-dimethyl-8-ribityllumazine synthase: Thewi_0024.
Step 7: 6,7-Dimethyl-8-(D-ribityl)lumazine => Riboflavin. 2 6,7-Dimethyl-8-(D-ribityl)lumazine <=> Riboflavin + 5-Amino-6-(1-D-ribitylamino)uracil (R00066, EC 2.5.1.9). Catalysed by riboflavin synthase: Thewi_0022.
Step 8: Riboflavin => FMN. ATP + Riboflavin <=> ADP + FMN (R00549, EC 2.7.1.26). Catalysed by riboflavin kinase / FMN adenylyltransferase: Thewi_1345.
Step 9: FMN => FAD. ATP + FMN <=> Diphosphate + FAD (R00161, EC 2.7.7.2). Catalysed by riboflavin kinase / FMN adenylyltransferase: Thewi_1345.

[Heme biosynthesis, plants and bacteria, glutamate => heme (module M00121, partly present)]
Step 1: L-Glutamate => L-Glutamyl-tRNA(Glu). tRNA(Glu) + L-Glutamate + ATP <=> L-Glutamyl-tRNA(Glu) + Diphosphate + AMP (R05578, EC 6.1.1.17, 6.1.1.24). Catalysed by glutamyl-tRNA synthetase: Thewi_1019; nondiscriminating glutamyl-tRNA synthetase: Thewi_2278.
Step 2: L-Glutamyl-tRNA(Glu) => (S)-4-Amino-5-oxopentanoate. L-Glutamyl-tRNA(Glu) + NADPH + H+ <=> (S)-4-Amino-5-oxopentanoate + tRNA(Glu) + NADP+ (R04109, EC 1.2.1.70). Catalysed by glutamyl-tRNA reductase: Thewi_0445.
Step 3: (S)-4-Amino-5-oxopentanoate => 5-Aminolevulinate. 5-Aminolevulinate <=> (S)-4-Amino-5-oxopentanoate (R02272, EC 5.4.3.8). Catalysed by glutamate-1-semialdehyde 2,1-aminomutase: Thewi_0452.
Step 4: 5-Aminolevulinate => Porphobilinogen. 2 5-Aminolevulinate <=> Porphobilinogen + 2 H2O (R00036, EC 4.2.1.24). Catalysed by porphobilinogen synthase: Thewi_0448.
Step 5: Porphobilinogen => Hydroxymethylbilane. 4 Porphobilinogen + H2O <=> Hydroxymethylbilane + 4 Ammonia (R00084, EC 2.5.1.61). Catalysed by hydroxymethylbilane synthase: Thewi_0446.
Step 6: Hydroxymethylbilane => Uroporphyrinogen III. Hydroxymethylbilane <=> Uroporphyrinogen III + H2O (R03165, EC 4.2.1.75). Catalysed by uroporphyrinogen III methyltransferase / synthase: Thewi_0447.
Step 7: Uroporphyrinogen III => Coproporphyrinogen III. Uroporphyrinogen III <=> Coproporphyrinogen III + 4 CO2 (R03197, EC 4.1.1.37). Catalysed by uroporphyrinogen decarboxylase: Thewi_2113.
Step 8: Coproporphyrinogen III => Protoporphyrinogen IX. Reaction R03220 or R06895. No gene is listed for this step.
Step 9: Protoporphyrinogen IX => Protoporphyrin. Reaction R03222 or R09489 or R12605. No gene is listed for this step.
Step 10: Protoporphyrin => Heme. Reaction R00310. No gene is listed for this step.

[Siroheme biosynthesis, glutamyl-tRNA => siroheme (module M00846, partly present)]
Step 1: L-Glutamyl-tRNA(Glu) => (S)-4-Amino-5-oxopentanoate. Reaction R04109 (Thewi_0445), as in step 2 of module M00121.
Step 2: (S)-4-Amino-5-oxopentanoate => 5-Aminolevulinate. Reaction R02272 (Thewi_0452), as in step 3 of module M00121.
Step 3: 5-Aminolevulinate => Porphobilinogen. Reaction R00036 (Thewi_0448), as in step 4 of module M00121.
Step 4: Porphobilinogen => Hydroxymethylbilane. Reaction R00084 (Thewi_0446), as in step 5 of module M00121.
Step 5: Hydroxymethylbilane => Uroporphyrinogen III. Reaction R03165 (Thewi_0447), as in step 6 of module M00121.
Step 6: Uroporphyrinogen III => Precorrin 2. 2 S-Adenosyl-L-methionine + Uroporphyrinogen III <=> 2 S-Adenosyl-L-homocysteine + Precorrin 2 (R03194, EC 2.1.1.107). Catalysed by uroporphyrinogen III methyltransferase / synthase: Thewi_0447.
Step 7: Precorrin 2 => Sirohydrochlorin. Precorrin 2 + NAD+ <=> Sirohydrochlorin + NADH + H+ (R03947, EC 1.3.1.76). Catalysed by precorrin-2 dehydrogenase: Thewi_0449.
Step 8: Sirohydrochlorin => Siroheme. Reaction R02864. No gene is listed for this step.

[Thiamine biosynthesis, prokaryotes, AIR (+ DXP/tyrosine) => TMP/TPP (module M00127, partly present)]
Step 1: Sulfur-carrier protein => Adenylyl-[sulfur-carrier protein]. Sulfur-carrier protein + ATP <=> Adenylyl-[sulfur-carrier protein] + Diphosphate (R07459, EC 2.7.7.73). Catalysed by sulfur carrier protein ThiS adenylyltransferase: Thewi_2476.
Step 2: Adenylyl-[sulfur-carrier protein] => Thiocarboxy-[sulfur-carrier protein]. [Enzyme]-S-sulfanylcysteine + Adenylyl-[sulfur-carrier protein] + Reduced acceptor <=> AMP + Thiocarboxy-[sulfur-carrier protein] + [Enzyme]-cysteine + Acceptor (R07461, EC 2.8.1.4). Catalysed by tRNA uracil 4-sulfurtransferase: Thewi_1621.
Step 3: New starting compound: L-Tyrosine => Iminoglycine. L-Tyrosine + S-Adenosyl-L-methionine + Reduced acceptor <=> Iminoglycine + 4-Cresol + 5'-Deoxyadenosine + L-Methionine + Acceptor (R10246, EC 4.1.99.19). Catalysed by 2-iminoacetate synthase: Thewi_0683.
Step 4: 1-Deoxy-D-xylulose 5-phosphate + Iminoglycine + Thiocarboxy-[sulfur-carrier protein] => 2-[(2R,5Z)-2-Carboxy-4-methylthiazol-5(2H)-ylidene]ethyl phosphate. Reaction R10247. No gene is listed for this step.
Step 5: 2-[(2R,5Z)-2-Carboxy-4-methylthiazol-5(2H)-ylidene]ethyl phosphate => 2-(2-Carboxy-4-methylthiazol-5-yl)ethyl phosphate. Reaction R09977. No gene is listed for this step.
Step 6: New starting compound: Aminoimidazole ribotide => 4-Amino-2-methyl-5-(phosphooxymethyl)pyrimidine. Aminoimidazole ribotide + S-Adenosyl-L-methionine <=> 4-Amino-2-methyl-5-(phosphooxymethyl)pyrimidine + 5'-Deoxyadenosine + L-Methionine + Formate + CO (R03472, EC 4.1.99.17). Catalysed by phosphomethylpyrimidine synthase: Thewi_2055.
Step 7: 4-Amino-2-methyl-5-(phosphooxymethyl)pyrimidine => 4-Amino-5-hydroxymethyl-2-methylpyrimidine diphosphate. ATP + 4-Amino-2-methyl-5-(phosphooxymethyl)pyrimidine <=> ADP + 4-Amino-5-hydroxymethyl-2-methylpyrimidine diphosphate (R04509, EC 2.7.4.7). Catalysed by hydroxymethylpyrimidine/phosphomethylpyrimidine kinase: Thewi_0724.
Step 8: 4-Amino-5-hydroxymethyl-2-methylpyrimidine diphosphate + 2-(2-Carboxy-4-methylthiazol-5-yl)ethyl phosphate => Thiamin monophosphate. 4-Amino-5-hydroxymethyl-2-methylpyrimidine diphosphate + 2-(2-Carboxy-4-methylthiazol-5-yl)ethyl phosphate <=> Thiamin monophosphate + Diphosphate + CO2 (R10712, EC 2.5.1.3). Catalysed by thiamine-phosphate pyrophosphorylase: Thewi_0725.
Step 9: Thiamin monophosphate => Thiamin diphosphate. Reaction R00617. No gene is listed for this step.

[De novo pyrimidine biosynthesis, glutamine (+ PRPP) => UMP (module M00051, partly present)]
Step 1: L-Glutamine => Carbamoyl phosphate. 2 ATP + L-Glutamine + HCO3- + H2O <=> 2 ADP + Orthophosphate + L-Glutamate + Carbamoyl phosphate (R00575, EC 6.3.5.5). Catalysed by carbamoyl-phosphate synthase large subunit: Thewi_2508; carbamoyl-phosphate synthase small subunit: Thewi_2509.
Step 2: Carbamoyl phosphate => N-Carbamoyl-L-aspartate. Carbamoyl phosphate + L-Aspartate <=> Orthophosphate + N-Carbamoyl-L-aspartate (R01397, EC 2.1.3.2). Catalysed by aspartate carbamoyltransferase catalytic subunit: Thewi_1485.
Step 3: N-Carbamoyl-L-aspartate => (S)-Dihydroorotate. (S)-Dihydroorotate + H2O <=> N-Carbamoyl-L-aspartate (R01993, EC 3.5.2.3). Catalysed by dihydroorotase: Thewi_1484.
Step 4: (S)-Dihydroorotate => Orotate. (S)-Dihydroorotate + NAD+ <=> Orotate + H+ + NADH (R01869, EC 1.3.1.14). Catalysed by dihydroorotate dehydrogenase electron transfer subunit: Thewi_1482; dihydroorotate dehydrogenase (NAD+) catalytic subunit: Thewi_1481.
Step 5: Orotate + 5-Phospho-alpha-D-ribose 1-diphosphate => Orotidine 5'-phosphate. Orotidine 5'-phosphate + Diphosphate <=> Orotate + 5-Phospho-alpha-D-ribose 1-diphosphate (R01870, EC 2.4.2.10). Catalysed by orotate phosphoribosyltransferase: Thewi_1480.
Step 6: Orotidine 5'-phosphate => UMP. Orotidine 5'-phosphate <=> UMP + CO2 (R00965, EC 4.1.1.23). Catalysed by orotidine-5'-phosphate decarboxylase: Thewi_1483.

[Cobalamin biosynthesis, cobyrinate a,c-diamide => cobalamin (module M00122, partly present)]
Step 1: Cob(II)yrinate a,c diamide => Adenosyl cobyrinate a,c diamide. 2 ATP + 2 Cob(II)yrinate a,c diamide + [Reduced NADPH---hemoprotein reductase] <=> 2 Triphosphate + 2 Adenosyl cobyrinate a,c diamide + [Oxidized NADPH---hemoprotein reductase] (R12184, EC 2.5.1.17). Catalysed by cob(I)alamin adenosyltransferase: Thewi_0913.
Step 2: Adenosyl cobyrinate a,c diamide => Adenosyl cobyrinate hexaamide. Adenosyl cobyrinate a,c diamide + 4 L-Glutamine + 4 ATP + 4 H2O <=> Adenosyl cobyrinate hexaamide + 4 L-Glutamate + 4 Orthophosphate + 4 ADP (R05225, EC 6.3.5.10). Catalysed by adenosylcobyric acid synthase: Thewi_0433.
Step 3: Adenosyl cobyrinate hexaamide => Adenosyl cobinamide. Reaction R07302. No gene is listed for this step.
Step 4: Adenosyl cobinamide => Adenosyl cobinamide phosphate. Adenosyl cobinamide + ATP <=> Adenosyl cobinamide phosphate + ADP (R05221, EC 2.7.1.156). Catalysed by adenosylcobinamide kinase / adenosylcobinamide-phosphate guanylyltransferase: Thewi_0438. Alternatively: Adenosyl cobinamide + GTP <=> Adenosyl cobinamide phosphate + GDP (R06558, EC 2.7.1.156). Catalysed by adenosylcobinamide kinase / adenosylcobinamide-phosphate guanylyltransferase: Thewi_0438.
Step 5: Adenosyl cobinamide phosphate => Adenosine-GDP-cobinamide. Adenosyl cobinamide phosphate + GTP <=> Adenosine-GDP-cobinamide + Diphosphate (R05222, EC 2.7.7.62). Catalysed by adenosylcobinamide kinase / adenosylcobinamide-phosphate guanylyltransferase: Thewi_0438.
Step 6: New starting compound: Dimethylbenzimidazole => N1-(5-Phospho-alpha-D-ribosyl)-5,6-dimethylbenzimidazole. Reaction R04148. No gene is listed for this step.
Step 7: N1-(5-Phospho-alpha-D-ribosyl)-5,6-dimethylbenzimidazole => alpha-Ribazole. Reaction R04594. No gene is listed for this step.
Step 8: Adenosine-GDP-cobinamide + alpha-Ribazole => Cobamide coenzyme. Cobamide coenzyme + GMP <=> Adenosine-GDP-cobinamide + alpha-Ribazole (R05223, EC 2.7.8.26). Catalysed by adenosylcobinamide-GDP ribazoletransferase: Thewi_0439.

[Pimeloyl-ACP biosynthesis, BioC-BioH pathway, malonyl-ACP => pimeloyl-ACP (module M00572, partly present)]
Step 1: Malonyl-[acyl-carrier protein] => Malonyl-[acp] methyl ester. Reaction R09543. No gene is listed for this step.
Step 2: Malonyl-[acp] methyl ester => 3-Ketoglutaryl-[acp] methyl ester. Malonyl-[acp] methyl ester + Malonyl-[acyl-carrier protein] <=> 3-Ketoglutaryl-[acp] methyl ester + CO2 + Acyl-carrier protein (R10115, EC 2.3.1.179). Catalysed by 3-oxoacyl-[acyl-carrier-protein] synthase II: Thewi_1425.
Step 3: 3-Ketoglutaryl-[acp] methyl ester => 3-Hydroxyglutaryl-[acp] methyl ester. 3-Ketoglutaryl-[acp] methyl ester + NADPH + H+ <=> 3-Hydroxyglutaryl-[acp] methyl ester + NADP+ (R10116, EC 1.1.1.100). Catalysed by 3-oxoacyl-[acyl-carrier protein] reductase: Thewi_0068, Thewi_1427.
Step 4: 3-Hydroxyglutaryl-[acp] methyl ester => Enoylglutaryl-[acp] methyl ester. 3-Hydroxyglutaryl-[acp] methyl ester <=> Enoylglutaryl-[acp] methyl ester + H2O (R10117, EC 4.2.1.59). Catalysed by 3-hydroxyacyl-[acyl-carrier-protein] dehydratase: Thewi_0181.
Step 5: Enoylglutaryl-[acp] methyl ester => Glutaryl-[acp] methyl ester. Reaction R10118. No gene is listed for this step.
Step 6: Glutaryl-[acp] methyl ester => 3-Ketopimeloyl-[acp] methyl ester. Glutaryl-[acp] methyl ester + Malonyl-[acyl-carrier protein] <=> 3-Ketopimeloyl-[acp] methyl ester + CO2 + Acyl-carrier protein (R10119, EC 2.3.1.179). Catalysed by 3-oxoacyl-[acyl-carrier-protein] synthase II: Thewi_1425.
Step 7: 3-Ketopimeloyl-[acp] methyl ester => 3-Hydroxypimeloyl-[acp] methyl ester. 3-Ketopimeloyl-[acp] methyl ester + NADPH + H+ <=> 3-Hydroxypimeloyl-[acp] methyl ester + NADP+ (R10120, EC 1.1.1.100). Catalysed by 3-oxoacyl-[acyl-carrier protein] reductase: Thewi_0068, Thewi_1427.
Step 8: 3-Hydroxypimeloyl-[acp] methyl ester => Enoylpimeloyl-[acp] methyl ester. 3-Hydroxypimeloyl-[acp] methyl ester <=> Enoylpimeloyl-[acp] methyl ester + H2O (R10121, EC 4.2.1.59). Catalysed by 3-hydroxyacyl-[acyl-carrier-protein] dehydratase: Thewi_0181.
Step 9: Enoylpimeloyl-[acp] methyl ester => Pimeloyl-[acyl-carrier protein] methyl ester. Reaction R10122. No gene is listed for this step.
Step 10: Pimeloyl-[acyl-carrier protein] methyl ester => Pimeloyl-[acyl-carrier protein]. Reaction R09725. No gene is listed for this step.

[Pantothenate biosynthesis, valine/L-aspartate => pantothenate (module M00119, partly present)]
Step 1: L-Valine <=> 3-Methyl-2-oxobutanoic acid. L-Valine + 2-Oxoglutarate <=> 3-Methyl-2-oxobutanoic acid + L-Glutamate (R01214, EC 2.6.1.42). Catalysed by branched-chain amino acid aminotransferase: Thewi_1022.
Step 2: 3-Methyl-2-oxobutanoic acid => 2-Dehydropantoate. 5,10-Methylenetetrahydrofolate + 3-Methyl-2-oxobutanoic acid + H2O <=> Tetrahydrofolate + 2-Dehydropantoate (R01226, EC 2.1.2.11). Catalysed by 3-methyl-2-oxobutanoate hydroxymethyltransferase: Thewi_0542.
Step 3: 2-Dehydropantoate => (R)-Pantoate. Reaction R02472. No gene is listed for this step.
Step 4: New starting compound: L-Aspartate => beta-Alanine. L-Aspartate <=> beta-Alanine + CO2 (R00489, EC 4.1.1.11). Catalysed by aspartate 1-decarboxylase: Thewi_0540.
Step 5: (R)-Pantoate + beta-Alanine => Pantothenate. ATP + (R)-Pantoate + beta-Alanine <=> AMP + Diphosphate + Pantothenate (R02473, EC 6.3.2.1). Catalysed by pantoate--beta-alanine ligase: Thewi_0541.

[Further reactions]
* Cobyrinate => Cob(II)yrinate a,c diamide. Cobyrinate + 2 L-Glutamine + 2 ATP + 2 H2O <=> Cob(II)yrinate a,c diamide + 2 L-Glutamate + 2 ADP + 2 Orthophosphate (R05815, EC 6.3.5.11). Catalysed by cobyrinic acid a,c-diamide synthase: Thewi_0432.
* Hydrogenobyrinate => Hydrogenobyrinate a,c diamide. Hydrogenobyrinate + 2 L-Glutamine + 2 ATP + 2 H2O <=> Hydrogenobyrinate a,c diamide + 2 Orthophosphate + 2 L-Glutamate + 2 ADP (R05224, EC 6.3.5.9). Catalysed by cobyrinic acid a,c-diamide synthase: Thewi_0432.
* 1,4-Dihydroxy-2-naphthoate + all-trans-Polyprenyl diphosphate => Demethylmenaquinol. all-trans-Polyprenyl diphosphate + 1,4-Dihydroxy-2-naphthoate <=> Demethylmenaquinol + Diphosphate + CO2 (R10757, EC 2.5.1.74). Catalysed by 1,4-dihydroxy-2-naphthoate polyprenyltransferase: Thewi_2482.
* L-Formylkynurenine => L-Kynurenine. L-Formylkynurenine + H2O <=> Formate + L-Kynurenine (R01959, EC 3.5.1.9). Catalysed by arylformamidase: Thewi_1100.
* Nicotinate D-ribonucleotide => Deamino-NAD+. ATP + Nicotinate D-ribonucleotide <=> Diphosphate + Deamino-NAD+ (R03005, EC 2.7.7.18). Catalysed by nicotinate-nucleotide adenylyltransferase: Thewi_1007.
* Deamino-NAD+ => NAD+. ATP + Deamino-NAD+ + L-Glutamine + H2O <=> AMP + Diphosphate + NAD+ + L-Glutamate (R00257, EC 6.3.5.1). Catalysed by NAD+ synthase (glutamine-hydrolysing): Thewi_0754.
* D-Fructose 6-phosphate => D-Mannose 6-phosphate. D-Mannose 6-phosphate <=> D-Fructose 6-phosphate (R00772, EC 5.3.1.8). Catalysed by mannose-6-phosphate isomerase: Thewi_1677.
* D-Mannose 1-phosphate => GDP-mannose. GTP + D-Mannose 1-phosphate <=> Diphosphate + GDP-mannose (R00885, EC 2.7.7.13). Catalysed by mannose-1-phosphate guanylyltransferase: Thewi_0077.
* 6-(Hydroxymethyl)-7,8-dihydropterin => Dihydropteroate. 6-(Hydroxymethyl)-7,8-dihydropterin + 4-Aminobenzoate <=> Dihydropteroate + H2O (R03066, EC 2.5.1.15). Catalysed by dihydropteroate synthase: Thewi_2311.
* 6-Hydroxymethyl-7,8-dihydropterin diphosphate => Dihydropteroate. 6-Hydroxymethyl-7,8-dihydropterin diphosphate + 4-Aminobenzoate <=> Diphosphate + Dihydropteroate (R03067, EC 2.5.1.15). Catalysed by dihydropteroate synthase: Thewi_2311.
* Dihydropteroate => Dihydrofolate. ATP + Dihydropteroate + L-Glutamate <=> ADP + Orthophosphate + Dihydrofolate (R02237, EC 6.3.2.12, 6.3.2.17). Catalysed by dihydrofolate synthase / folylpolyglutamate synthase: Thewi_0889.
* D-Glucose 1-phosphate => UDP-glucose. UTP + D-Glucose 1-phosphate <=> Diphosphate + UDP-glucose (R00289, EC 2.7.7.9). Catalysed by UTP--glucose-1-phosphate uridylyltransferase: Thewi_0860.
* UDP-glucose => UDP-glucuronate. UDP-glucose + H2O + 2 NAD+ <=> UDP-glucuronate + 2 NADH + 2 H+ (R00286, EC 1.1.1.22). Catalysed by UDPglucose 6-dehydrogenase: Thewi_0771.
* Thiamine => Thiamin diphosphate. ATP + Thiamine <=> AMP + Thiamin diphosphate (R00619, EC 2.7.6.2). Catalysed by thiamine pyrophosphokinase: Thewi_1450.
* Dethiobiotin => Biotin. Dethiobiotin + Sulfur donor + 2 S-Adenosyl-L-methionine + 2 e- + 2 H+ <=> Biotin + 2 L-Methionine + 2 5'-Deoxyadenosine (R01078, EC 2.8.1.6). Catalysed by biotin synthase: Thewi_1841.
* (2R)-O-Phospho-3-sulfolactate => (2R)-3-Sulfolactate. (2R)-O-Phospho-3-sulfolactate + H2O <=> (2R)-3-Sulfolactate + Orthophosphate (R05789, EC 3.1.3.71). Catalysed by 2-phosphosulfolactate phosphatase: Thewi_1944.
* Molybdopterin => Adenylated molybdopterin. ATP + Molybdopterin <=> Diphosphate + Adenylated molybdopterin (R09726, EC 2.7.7.75). Catalysed by molybdopterin adenylyltransferase: Thewi_0385.
* Adenylated molybdopterin => Molybdoenzyme molybdenum cofactor. Adenylated molybdopterin + Molybdate <=> Molybdoenzyme molybdenum cofactor + AMP + H2O (R09735, EC 2.10.1.1). Catalysed by molybdopterin molybdotransferase: Thewi_0386, Thewi_0387.
* D-Ribose 5-phosphate + D-Glyceraldehyde 3-phosphate + L-Glutamine => Pyridoxal phosphate. D-Ribose 5-phosphate + D-Glyceraldehyde 3-phosphate + L-Glutamine <=> Pyridoxal phosphate + L-Glutamate + 3 H2O + Orthophosphate (R10089, EC 4.3.3.6). Catalysed by pyridoxal 5'-phosphate synthase pdxS subunit: Thewi_0847; pyridoxal 5'-phosphate synthase pdxT subunit: Thewi_0848.
* GTP => 7,8-Dihydroneopterin 3'-triphosphate. GTP + H2O <=> 7,8-Dihydroneopterin 3'-triphosphate + Formate (R00424, EC 3.5.4.16). Catalysed by GTP cyclohydrolase IA: Thewi_2312.
* 7,8-Dihydroneopterin 3'-triphosphate => 6-Pyruvoyltetrahydropterin. 7,8-Dihydroneopterin 3'-triphosphate <=> 6-Pyruvoyltetrahydropterin + Triphosphate (R04286, EC 4.2.3.12). Catalysed by 6-pyruvoyltetrahydropterin/6-carboxytetrahydropterin synthase: Thewi_2309.
* 4-Methyl-5-(2-phosphooxyethyl)thiazole + 4-Amino-5-hydroxymethyl-2-methylpyrimidine diphosphate => Thiamin monophosphate. 4-Amino-5-hydroxymethyl-2-methylpyrimidine diphosphate + 4-Methyl-5-(2-phosphooxyethyl)thiazole <=> Diphosphate + Thiamin monophosphate (R03223, EC 2.5.1.3). Catalysed by thiamine-phosphate pyrophosphorylase: Thewi_0725.
* NAD+ => NADP+. ATP + NAD+ <=> ADP + NADP+ (R00104, EC 2.7.1.23). Catalysed by NAD+ kinase: Thewi_1249.
* 6-Hydroxymethyl-7,8-dihydropterin diphosphate => N-[(7,8-Dihydropterin-6-yl)methyl]-4-(beta-D-ribofuranosyl)aniline 5'-phosphate. 6-Hydroxymethyl-7,8-dihydropterin diphosphate + 4-(beta-D-Ribofuranosyl)aniline 5'-phosphate <=> N-[(7,8-Dihydropterin-6-yl)methyl]-4-(beta-D-ribofuranosyl)aniline 5'-phosphate + Diphosphate (R10339, EC 2.5.1.105). Catalysed by 7,8-dihydropterin-6-yl-methyl-4-(beta-D-ribofuranosyl)aminobenzene 5'-phosphate synthase: Thewi_1844.
* Tetrahydrofolate <=> THF-L-glutamate. ATP + Tetrahydrofolate + L-Glutamate <=> ADP + Orthophosphate + THF-L-glutamate (R00942, EC 6.3.2.17). Catalysed by dihydrofolate synthase / folylpolyglutamate synthase: Thewi_0889.
* 4-Amino-5-hydroxymethyl-2-methylpyrimidine => 4-Amino-2-methyl-5-(phosphooxymethyl)pyrimidine. ATP + 4-Amino-5-hydroxymethyl-2-methylpyrimidine <=> ADP + 4-Amino-2-methyl-5-(phosphooxymethyl)pyrimidine (R03471, EC 2.7.1.49). Catalysed by hydroxymethylpyrimidine/phosphomethylpyrimidine kinase: Thewi_0724.
* 5-(2-Hydroxyethyl)-4-methylthiazole => 4-Methyl-5-(2-phosphooxyethyl)thiazole. ATP + 5-(2-Hydroxyethyl)-4-methylthiazole <=> ADP + 4-Methyl-5-(2-phosphooxyethyl)thiazole (R04448, EC 2.7.1.50). Catalysed by hydroxyethylthiazole kinase: Thewi_0726.
* Enzyme N6-(dihydrolipoyl)lysine <=> Enzyme N6-(lipoyl)lysine. Enzyme N6-(dihydrolipoyl)lysine + NAD+ <=> Enzyme N6-(lipoyl)lysine + NADH + H+ (R07618, EC 1.8.1.4). Catalysed by dihydrolipoyl dehydrogenase: Thewi_0096, Thewi_0296.
* L-Methionine => S-Adenosyl-L-methionine. Orthophosphate + Diphosphate + S-Adenosyl-L-methionine <=> ATP + L-Methionine + H2O (R00177, EC 2.5.1.6). Catalysed by S-adenosylmethionine synthetase: Thewi_0557.
* Nicotinate => Nicotinate D-ribonucleotide. Nicotinate D-ribonucleotide + Diphosphate + ADP + Orthophosphate <=> Nicotinate + 5-Phospho-alpha-D-ribose 1-diphosphate + ATP + H2O + H+ (R01724, EC 6.3.4.21). Catalysed by nicotinate phosphoribosyltransferase: Thewi_0964.
* Cob(I)alamin => Cobamide coenzyme. ATP + Cob(I)alamin <=> Triphosphate + Cobamide coenzyme (R01492, EC 2.5.1.17). Catalysed by cob(I)alamin adenosyltransferase: Thewi_0913.
* L-Cysteine => [Enzyme]-S-sulfanylcysteine. [Enzyme]-cysteine + L-Cysteine <=> [Enzyme]-S-sulfanylcysteine + L-Alanine (R07460, EC 2.8.1.7). Catalysed by cysteine desulfurase: Thewi_1622, Thewi_1816.
* Octanoic acid => [Lipoyl-carrier protein E2]-N6-octanoyl-L-lysine. ATP + Octanoic acid + Lipoyl-carrier protein E2 <=> [Lipoyl-carrier protein E2]-N6-octanoyl-L-lysine + AMP + Diphosphate (R12429, EC 6.3.1.20). Catalysed by lipoate---protein ligase: Thewi_0295.
* THF-polyglutamate <=> THF-polyglutamate. ATP + THF-polyglutamate(n) + L-Glutamate <=> ADP + Orthophosphate + THF-polyglutamate(n+1) (R04241, EC 6.3.2.17). Catalysed by dihydrofolate synthase / folylpolyglutamate synthase: Thewi_0889.

[Other genes on the map]
* Thewi_2310: 2-amino-4-hydroxy-6-hydroxymethyldihydropteridine pyrophosphokinase [K00950; EC 2.7.6.3]

[Modules complete in this genome]
* Adenine ribonucleotide biosynthesis, IMP => ADP,ATP (M00049)
* Pyrimidine ribonucleotide biosynthesis, UMP => UDP/UTP,CDP/CTP (M00052)
* C1-unit interconversion, prokaryotes (M00140)
* Coenzyme A biosynthesis, pantothenate => CoA (M00120)
* Lipoic acid biosynthesis, plants and bacteria, octanoyl-ACP => dihydrolipoyl-E2/H (M00881)
* Pyridoxal phosphate biosynthesis, R5P + glyceraldehyde-3P + glutamine => pyridoxal-P (M00916)
